One subsystem of Nostoc-punctiforme (paromita98/RECONSTRUCTION-OF-GENOME-SCALE-METABOLIC-MODEL), a genome-scale metabolic model of Nostoc punctiforme: 4 reactions and 2 genes.

- ATP + Sulfate ⇌ PPi + APS in the cytosol. ATP:sulfate adenylyltransferase (EC 2.7.7.4), encoded by NC_010628_1_6725392_6726510.
- ATP + APS → H+ + ADP + 3-phosphoadenylylsulfate in the cytosol. ATP:adenylylsulfate 3'-phosphotransferase (EC 2.7.1.25), encoded by NC_010628_1_5804435_5803923.
- ATP + Selenate → PPi + H+ + Adenylylselenate in the cytosol. ATP:selenate adenylyltransferase (EC 2.7.7.4), encoded by NC_010628_1_6725392_6726510.
- ATP + Adenylylselenate → H+ + ADP + 3'-Phosphoadenylylselenate in the cytosol. ATP:adenylylsulfate 3'-phosphotransferase (EC 2.7.1.25), encoded by NC_010628_1_5804435_5803923.

Genes: NC_010628_1_5804435_5803923, NC_010628_1_6725392_6726510

Subsystem: sulfate activation for sulfonation